One subsystem of Model Exported from COBRA Toolbox (emilpaulitz/PCM), a genome-scale metabolic model of an organism or community that the file does not name: 16 reactions.

1. PigmentPool (biomass)
   0.1305 beta-Carotene + [PR010401] Chlorophyll_a + 0.3212 [PR010401] Chlorophyll_b + 0.0112 Zeaxanthin + 0.0112 Antheraxanthin + 0.1497 Lutein + 0.0596 neoxanthin + 0.0112 Violaxanthin -> Pigments  (chloroplast)

2. BiomassRxn (biomass)
   5 H2O, water + 10 Adenosine 5-triphosphate + 6 NADPH + 2.5 O2, oxygen + Glucose + 5 H+, proton + Lipid + NAD+ + Secondary metabolites and precursors prod. in chloroplast + Pigments + Proteins + Starch, X+5 glucose units -> 5 NADP+ + 10 Adenosine 5-diphosphate + 10 Orthophosphate  (chloroplast)

3. ProteinPool (biomass)
   0.301 L-Alanyl-tRNA + 0.225 L-Lysyl-tRNA + 0.377 L-Leucyl-tRNA + 0.262 L-Arginyl-tRNA(Arg) + 0.147 Glutaminyl-tRNA + 0.267 Glycyl-tRNA(Gly) + 0.094 L-Methionyl-tRNA + 0.341 L-Seryl-tRNA(Ser) + 0.257 L-Valyl-tRNA(Val) + 0.122 L-Prolyl-tRNA(Pro) + 0.105 L-Tyrosyl-tRNA(Tyr) + 0.209 L-Aspartyl-tRNA(Asp) + 0.252 L-Glutamyl-tRNA(Glu) + 0.094 L-Histidyl-tRNA(His) + 0.192 L-Threonyl-tRNA(Thr) + 0.073 L-Cysteinyl-tRNA(Cys) + 0.194 L-Isoleucyl-tRNA(Ile) + 0.162 L-Asparaginyl-tRNA(Asn) + 0.156 L-Phenylalanyl-tRNA(Phe) + 0.502 L-Tryptophanyl-tRNA(Trp) -> 0.105 tRNA(Tyr) + 0.301 tRNA(Ala) + 0.262 tRNA(Arg) + 0.162 tRNA(Asn) + 0.209 tRNA(Asp) + 0.073 tRNA(Cys) + 0.147 tRNA(Gln) + 0.267 tRNA(Gly) + 0.094 tRNA(His) + 0.194 tRNA(Ile) + 0.377 tRNA(Leu) + 0.225 tRNA(Lys) + 0.094 tRNA(Met) + 0.156 tRNA(Phe) + 0.122 tRNA(Pro) + 0.341 tRNA(Ser) + 0.192 tRNA(Thr) + 0.502 tRNA(Trp) + 0.257 tRNA(Val) + Proteins + 0.252 tRNA(Glu)  (chloroplast)

4. ATP pyrophosphohydrolase
   H2O, water + Adenosine 5-triphosphate -> Adenosine 5-monophosphate + Diphosphate, Pyrophosphate + H+, proton  (chloroplast)

5. NADPH:NAD+ oxidoreductase
   NADPH + NAD+ -> NADH + NADP+  (chloroplast)

6. NADPH:NAD+ oxidoreductase (reversible)
   NADH + NADP+ -> NADPH + NAD+  (chloroplast)

7. Convert general glucose to alpha-glucose
   Glucose -> alpha-D-Glucose  (chloroplast)

8. Convert general glucose to beta-glucose
   Glucose -> beta-D-Glucose  (chloroplast)

9. precursorPool (biomass)
   0.1 FAD; Flavin adenine dinucleotide [chloroplast] + 0.1 Glutathione [chloroplast] + 0.1 FMN; Riboflavin-5-phosphate [chloroplast] + 0.1 5,6,7,8-Tetrahydrofolate [chloroplast] + 0.1 Riboflavin [cytosol] + 0.1 Geranyl_diphosphate [chloroplast] + 0.1 Geranylgeranyl_diphosphate [chloroplast] + 0.1 4-Aminobenzoate; p-ABA [cytosol] + 0.1 Isochorismate [cytosol] + 0.1 Phylloquinone [chloroplast] + 0.1 Tetrahydropteroyltri-L-glutamate [chloroplast] + 0.1 Strigol [cytosol] + 0.1 Plastoquinone-9 [chloroplast] + 0.1 Xanthoxin [cytosol] + 0.1 trans-Zeatin riboside [cytosol] + 0.1 Isoprene [chloroplast] -> Secondary metabolites and precursors prod. in chloroplast [chloroplast]

10. precursorPool (biomass) (reversible)
   Secondary metabolites and precursors prod. in chloroplast [chloroplast] -> 0.1 FAD; Flavin adenine dinucleotide [chloroplast] + 0.1 Glutathione [chloroplast] + 0.1 FMN; Riboflavin-5-phosphate [chloroplast] + 0.1 5,6,7,8-Tetrahydrofolate [chloroplast] + 0.1 Riboflavin [cytosol] + 0.1 Geranyl_diphosphate [chloroplast] + 0.1 Geranylgeranyl_diphosphate [chloroplast] + 0.1 4-Aminobenzoate; p-ABA [cytosol] + 0.1 Isochorismate [cytosol] + 0.1 Phylloquinone [chloroplast] + 0.1 Tetrahydropteroyltri-L-glutamate [chloroplast] + 0.1 Strigol [cytosol] + 0.1 Plastoquinone-9 [chloroplast] + 0.1 Xanthoxin [cytosol] + 0.1 trans-Zeatin riboside [cytosol] + 0.1 Isoprene [chloroplast]

11. Magnesium Exchange
   Magnesium_cation [cytosol] -> Magnesium_cation [chloroplast]

12. Magnesium Exchange (reversible)
   Magnesium_cation [chloroplast] -> Magnesium_cation [cytosol]

Boundary reactions, chloroplast, leaves the system: H2O, water; H+, proton; beta-Ionone; (2E,4E,6E)-7-Hydroxy-4-methylhepta-2,4,6-trienal.

Subsystem: pseudo reaction